Propanoate metabolism in Enterococcus faecalis B4672
Subsystem of AGORA2 Enterococcus faecalis B4672, a genome-scale metabolic model of Enterococcus faecalis B4672, version 2.01. It holds 4 reactions and 4 genes.

- Acetoacetate + ATP + CoA → Acetoacetyl-CoA + AMP + Diphosphate in the cytosol. Acetoacetyl Coenzyme A:Acetate Coa-Transferase (EC 6.2.1.16), encoded by unknown gene and SQO_RS06550.
- 2-Oxobutanoate + CoA → Formate + Propanoyl-CoA in the cytosol. 2-Oxobutanoate formate lyase (EC 2.3.1.54), encoded by SQO_RS12260.
- phosphate + Propanoyl-CoA → CoA + Propanoyl phosphate in the cytosol. Phosphate acetyltransferase (EC 2.3.1.8), encoded by SQO_RS08960.
- ADP + Propanoyl phosphate ⇌ ATP + Propionate in the cytosol. Propionate kinase (EC 2.7.2.1), encoded by SQO_RS13990.

Genes: SQO_RS06550, SQO_RS12260, SQO_RS13990, SQO_RS08960